One subsystem of Path2Models BMID000000142186, a genome-scale metabolic model of Geobacillus sp. GHH01: 21 reactions and 29 genes.
The model assigns no subsystems; reactions are grouped by the KEGG pathway of their KEGG reaction, so a group may be only a fragment of its pathway. Arrows are two-way because the pipeline did not curate directions.

- CoA + acetoacetyl-CoA(4-) <=> 2 acetyl-CoA(4-) in the intracellular. Acetyl-CoA:acetyl-CoA C-acetyltransferase (EC 2.3.1.16, 2.3.1.9), encoded by GHH_c14700 or GHH_c16740 or GHH_c20420 or GHH_c34920.
- CoA + 3-oxopropanoate + NAD(+) <=> NADH(2-) + CO(2) + acetyl-CoA(4-) in the intracellular. 3-Oxopropanoate:NAD+ oxidoreductase (decarboxylating, CoA-acetylating) (EC 1.2.1.-, 1.2.1.18, 1.2.1.27), encoded by GHH_c13380 or GHH_c20220.
- CO(2) + acetyl-CoA(4-) + NADPH <=> CoA + 3-oxopropanoate + NADP(+) in the intracellular. 3-Oxopropanoate:NADP+ oxidoreductase (decarboxylating, CoA-acetylating) (EC 1.2.1.-, 1.2.1.18), encoded by GHH_c13380 or GHH_c20220.
- 3-oxopropanoate + L-glutamate <=> beta-alanine zwitterion + 2-oxoglutarate in the intracellular. beta-alanine:2-oxoglutarate aminotransferase (EC 2.6.1.19, 2.6.1.55), encoded by GHH_c19770.
- 3-oxopropanoate + L-alanine zwitterion <=> beta-alanine zwitterion + pyruvate in the intracellular. L-Alanine:3-oxopropanoate aminotransferase (EC 2.6.1.18), encoded by GHH_c19770.
- H(+) + malonyl-CoA(5-) + NADPH <=> CoA + 3-oxopropanoate + NADP(+) in the intracellular. 3-oxopropanoate:NADP+ oxidoreductase (CoA-malonylating) (EC 1.2.1.-, 1.2.1.18, 1.2.1.75), encoded by GHH_c13380 or GHH_c20220.
- H(+) + malonyl-CoA(5-) + ADP + phosphate <=> acetyl-CoA(4-) + ATP + bicarbonate in the intracellular. Acetyl-CoA:carbon-dioxide ligase (ADP-forming) (EC 6.4.1.2), encoded by GHH_c16160 or GHH_c16170 or GHH_c24730 or GHH_c24740 or GHH_c28220 or GHH_c28230.
- H(+) + (S)-methylmalonyl-CoA(5-) + ADP + phosphate <=> ATP + bicarbonate + propionyl-CoA(4-) in the intracellular. Propanoyl-CoA:carbon-dioxide ligase (ADP-forming) (EC 6.4.1.3), encoded by GHH_c24330.
- CoA + NAD(+) + (S)-methylmalonate semialdehyde <=> NADH(2-) + CO(2) + propionyl-CoA(4-) in the intracellular. (S)-Methylmalonate semialdehyde:NAD+ oxidoreductase (CoA-propanoylating) (EC 1.2.1.27), encoded by GHH_c13380 or GHH_c20220.
- H(+) + NADH(2-) + (R)-methylmalonyl-CoA(5-) <=> CoA + NAD(+) + (S)-methylmalonate semialdehyde in the intracellular. 3-Oxopropanoate:NAD+ oxidoreductase (decarboxylating, CoA-acetylating) (EC 1.2.1.18), encoded by GHH_c13380 or GHH_c20220.
- H(+) + NADH(2-) + 2-oxobutanoate <=> 2-hydroxybutyrate + NAD(+) in the intracellular. 2-Hydroxybutyrate:NAD+ oxidoreductase (EC 1.1.1.27), encoded by GHH_c04980.
- CoA + propanoyl phosphate <=> propionyl-CoA(4-) + phosphate in the intracellular. propanoyl-CoA:phosphate propanoyltransferase (EC 2.3.1.8, 2.3.1.n10), encoded by GHH_c08960 or GHH_c35110.
- H(+) + AMP + propionyl-CoA(4-) <=> CoA + propanoyl-AMP(1-) in the intracellular. Propionyladenylate:CoA propionyltransferase (EC 6.2.1.1, 6.2.1.17), encoded by GHH_c28420 or GHH_c28700 or GHH_c28810.
- H(+) + ATP + propionate <=> diphosphate(3-) + propanoyl-AMP(1-) in the intracellular. ATP:propanoate adenylyltransferase (EC 2.8.3.1, 6.2.1.1, 6.2.1.17), encoded by GHH_c28420 or GHH_c28700 or GHH_c28810.
- H2O + acryloyl-CoA(4-) <=> 3-hydroxypropanoyl-CoA(4-) in the intracellular. 3-Hydroxypropionyl-CoA hydro-lyase (EC 4.2.1.116, 4.2.1.17), encoded by GHH_c20820.
- methylglyoxal + phosphate <=> glycerone phosphate in the intracellular. glycerone-phosphate phosphate-lyase (methylglyoxal-forming) (EC 4.2.3.3), encoded by GHH_c22730.
- ATP + propionate <=> propanoyl phosphate + ADP in the intracellular. ATP:propanoate phosphotransferase (EC 2.7.2.1, 2.7.2.15), encoded by GHH_c28620.
- ADP + phosphate + succinyl-CoA(5-) <=> CoA + succinate(2-) + ATP in the intracellular. Succinate:CoA ligase (ADP-forming) (EC 6.2.1.4, 6.2.1.5), encoded by GHH_c11330 or GHH_c11340.
- H(+) + CoA + succinate(2-) + GTP <=> GDP(2-) + phosphate + succinyl-CoA(5-) in the intracellular. Succinate:CoA ligase (GDP-forming) (EC 6.2.1.4), encoded by GHH_c11330 or GHH_c11340.
- succinyl-CoA(5-) <=> (R)-methylmalonyl-CoA(5-) in the intracellular. (R)-Methylmalonyl-CoA CoA-carbonylmutase (EC 5.4.99.2), encoded by GHH_c24430 or GHH_c24440 or GHH_c34870.
- (R)-methylmalonyl-CoA(5-) <=> (S)-methylmalonyl-CoA(5-) in the intracellular. Methylmalonyl-CoA epimerase (EC 5.1.99.1), encoded by GHH_c24340.

Genes: GHH_c11330, GHH_c11340, GHH_c14700, GHH_c16740, GHH_c20420, GHH_c34920, GHH_c24430, GHH_c24440, GHH_c34870, GHH_c24340, GHH_c24330, GHH_c13380, GHH_c20220, GHH_c20820, GHH_c19770, GHH_c22730, GHH_c16160, GHH_c16170, GHH_c24730, GHH_c24740, GHH_c28220, GHH_c28230, GHH_c08960, GHH_c35110, GHH_c28420, GHH_c28700, GHH_c28810, GHH_c28620, GHH_c04980

Subsystem: Propanoate metabolism